Escherichia coli serotype O:1B/Salmonella enterica serotype O:42 O antigen biosynthesis in an organism or community that the file does not name
Subsystem of L_lactis_3A (DriesClose/Validation-PaRMMoSaHN), a genome-scale metabolic model of an organism or community that the file does not name. It holds 4 reactions and 2 genes.

reaction | equation | compartment | EC | gene rule | PMID
UDP-N-acetyl-D-glucosamine 2-epimerase | H2O + UDP-N-acetylglucosamine -> UDP + N-Acetyl-D-mannosamine | cytosol | 5.1.3.14 | EABAIN_06810 | -
UDP-N-acetyl-D-glucosamine 2-epimerase | UDP-N-acetylglucosamine <-> UDP-N-acetyl-D-mannosamine | cytosol | 5.1.3.14 | EABAIN_06810 | -
N-acetyl-D-mannosamine N-acetylmannosaminohydrolase | H2O + UDP-N-acetyl-D-mannosamine -> UDP + N-Acetyl-D-mannosamine | cytosol | 5.1.3.14 | EABAIN_06810 | -
UDP-N-acetyl-D-glucosamine:undecaprenyl-phosphate N-acetyl-D-glucosamine phosphotransferase | UDP-N-acetylglucosamine + Undecaprenylphosphate <-> UMP + Undecaprenyl diphospho N-acetyl-glucosamine | cytosol | 2.7.8.33 | EABAIN_09780 | -